Cardiolipin Biosynthesis CL(14:0/18:0/22:5(4Z,7Z,10Z,13Z,16Z)/22:5(7Z,10Z,13Z,16Z,19Z)) (SMP0275151)

Organism: Mus musculus
Category: Metabolite Pathway / Metabolic

Summary:
Cardiolipin (CL) is an important component of the inner mitochondrial membrane where it constitutes about 20% of the total lipid composition. It is essential for the optimal function of numerous enzymes that are involved in mitochondrial energy metabolism (Wikipedia). Cardiolipin biosynthesis occurs mainly in the mitochondria, but there also exists an alternative synthesis route for CDP-diacylglycerol that takes place in the endoplasmic reticulum. This second route may supplement this pathway. All membrane-localized enzymes are coloured dark green in the image. First, dihydroxyacetone phosphate (or glycerone phosphate) from glycolysis is used by the cytosolic enzyme glycerol-3-phosphate dehydrogenase [NAD(+)] to synthesize sn-glycerol 3-phosphate. Second, the mitochondrial outer membrane enzyme glycerol-3-phosphate acyltransferase esterifies an acyl-group to the sn-1 position of sn-glycerol 3-phosphate to form 1-acyl-sn-glycerol 3-phosphate (lysophosphatidic acid or LPA). Third, the enzyme 1-acyl-sn-glycerol-3-phosphate acyltransferase converts LPA into phosphatidic acid (PA or 1,2-diacyl-sn-glycerol 3-phosphate) by esterifying an acyl-group to the sn-2 position of the glycerol backbone. PA is then transferred to the inner mitochondrial membrane to continue cardiolipin synthesis. Fourth, magnesium-dependent phosphatidate cytidylyltransferase catalyzes the conversion of PA into CDP-diacylglycerol. Fifth, CDP-diacylglycerol--glycerol-3-phosphate 3-phosphatidyltransferase synthesizes phosphatidylglycerophosphate (PGP). Sixth, phosphatidylglycerophosphatase and protein-tyrosine phosphatase dephosphorylates PGP to form phosphatidylglycerol (PG). Last, cardiolipin synthase catalyzes the synthesis of cardiolipin by transferring a phosphatidyl group from a second CDP-diacylglycerol to PG. It requires a divalent metal cation cofactor.

Reactions among these elements:
1. Dihydroxyacetone phosphate + NADH => Glycerol 3-phosphate + NAD; catalysed by Glycerol-3-phosphate dehydrogenase [NAD(+)], cytoplasmic (Gpd1)
2. CDP-DG(14:0/18:0) + Glycerol 3-phosphate => PGP(14:0/18:0) + Cytidine monophosphate; catalysed by CDP-diacylglycerol--glycerol-3-phosphate 3-phosphatidyltransferase, mitochondrial
3. Tetradecanoyl-CoA  + Glycerol 3-phosphate => Coenzyme A + LysoPA(14:0/0:0); catalysed by Glycerol-3-phosphate acyltransferase (Gpam), glycerol-3-phosphate acyltransferase
4. LysoPA(14:0/0:0) + Stearoyl-CoA => Coenzyme A + PA(14:0/18:0); catalysed by 1-Acyl-sn-glycerol-3-phosphate acyltransferase epsilon

Proteins:
Glycerol-3-phosphate dehydrogenase [NAD(+)], cytoplasmic (Gpd1, P13707); Glycerol-3-phosphate dehydrogenase [NAD(+)], cytoplasmic (Gpd1, Q5DTS5); 1-Acyl-sn-glycerol-3-phosphate acyltransferase epsilon (Agpat5, Q9D1E8); 1-acyl-sn-glycerol-3-phosphate acyltransferase epsilon (Agpat5, Q8CGN6); Phosphatidate cytidylyltransferase 2 (Cds2, Q99L43); Phosphatidate cytidylyltransferase 2 (Cds2, Q6NSU1); CDP-diacylglycerol--glycerol-3-phosphate 3-phosphatidyltransferase, mitochondrial (Pgs1, Q8BHF7); CDP-diacylglycerol--glycerol-3-phosphate 3-phosphatidyltransferase, mitochondrial (Pgs1, Q8R4R7); Phosphatidylglycerophosphatase and protein-tyrosine phosphatase 1 (Ptpmt1, Q66GT5); Phosphatidylglycerophosphatase and protein-tyrosine phosphatase 1 (Ptpmt1, Q9D622); Glycerol-3-phosphate acyltransferase; Cardiolipin synthase

Genes in the diagram:
Gpam, Crls1

Metabolites:
CDP-DG(14:0/18:0); CDP-DG(22:5(4Z,7Z,10Z,13Z,16Z)/22:5(7Z,10Z,13Z,16Z,19Z)); Coenzyme A; Cytidine monophosphate; Cytidine triphosphate; Dihydroxyacetone phosphate; Glycerol 3-phosphate; Hydrogen Ion; LysoPA(14:0/0:0); NAD; NADH; PA(14:0/18:0); PG(16:0/16:0); PGP(14:0/18:0); Phosphate; Pyrophosphate; Stearoyl-CoA; Tetradecanoyl-CoA ; Water

References:
PMID 3027100, PMID 3755721, PMID 3015943, PMID 1721057, PMID 16682971, PMID 16141072